bin_010 (David-Lee86/min-com-choc): NAD de novo biosynthesis I (from aspartate)
Organism: an organism or community that the file does not name
6 reactions and 7 genes.

1. L-aspartate oxidase (L-ASPARTATE-OXID-RXN)
   L-aspartate + dioxygen → H+ + 2-iminosuccinate + hydrogen peroxide  (cytosol)

2. quinolinate synthase (QUINOLINATE-SYNTHA-RXN)
   2-iminosuccinate + glycerone phosphate → quinolinate + 2 H2O + phosphate  (cytosol)
   Genes: (bin_010_contig4_5199_5630_+) or (bin_010_contig4_5713_6177_+)

3. Nicotinate-nucleotide:pyrophosphate phosphoribosyltransferase (QUINOPRIBOTRANS-RXN)
   5-phospho-α-D-ribose 1-diphosphate + quinolinate + 2 H+ → β-nicotinate D-ribonucleotide + diphosphate + CO2  (cytosol)
   Genes: (bin_010_contig4_6202_6741_+) or (bin_010_contig4_6787_7062_+)

4. ATP:nicotinamide-nucleotide adenylyltransferase (NICONUCADENYLYLTRAN-RXN)
   β-nicotinate D-ribonucleotide + ATP + H+ → nicotinate adenine dinucleotide + diphosphate  (cytosol)
   Genes: bin_010_contig28_2371_2790_+

5. Deamino-NAD+:ammonia ligase (AMP-forming) (NAD-SYNTH-NH3-RXN)
   ammonium + ATP + nicotinate adenine dinucleotide → H+ + AMP + diphosphate + NAD+  (cytosol)
   Genes: (bin_010_contig14_128085_129659_-) or (bin_010_contig14_129670_130125_-)

6. Deamido-NAD+:L-glutamine amido-ligase (AMP-forming) (NAD-SYNTH-GLN-RXN)
   ATP + nicotinate adenine dinucleotide + L-glutamine + H2O → H+ + L-glutamate + AMP + diphosphate + NAD+  (cytosol)
   Genes: (bin_010_contig14_128085_129659_-) or (bin_010_contig14_129670_130125_-)